# Metabolic pathways - Metapseudomonas lalkuanensis (part 5 of 11)
KEGG pathway plal01100
Organism: Metapseudomonas lalkuanensis (Prokaryotes > Bacteria > other Gammaproteobacteria > Metapseudomonas)
Projected from a reference pathway through KEGG orthologs, so not all of it need apply to this organism.

Hydroxyproline degradation, trans-4-hydroxy-L-proline => 2-oxoglutarate (module M00948, complete in this genome):
Step 2: cis-4-Hydroxy-D-proline <=> 1-Pyrroline-4-hydroxy-2-carboxylate. cis-4-Hydroxy-D-proline + Acceptor <=> 1-Pyrroline-4-hydroxy-2-carboxylate + Reduced acceptor (R11428, EC 1.5.99.-). Catalysed by D-hydroxyproline dehydrogenase subunit beta: FXN65_03375; D-hydroxyproline dehydrogenase subunit alpha: FXN65_03365; D-hydroxyproline dehydrogenase subunit gamma: FXN65_03370.
Step 3: 1-Pyrroline-4-hydroxy-2-carboxylate <=> 2,5-Dioxopentanoate. 1-Pyrroline-4-hydroxy-2-carboxylate + H2O <=> 2,5-Dioxopentanoate + Ammonia (R02280, EC 3.5.4.22). Catalysed by 1-pyrroline-4-hydroxy-2-carboxylate deaminase: FXN65_03330.
Step 4: 2,5-Dioxopentanoate <=> 2-Oxoglutarate. 2,5-Dioxopentanoate + NADP+ + H2O <=> 2-Oxoglutarate + NADPH + H+ (R00264, EC 1.2.1.26, 1.2.1.3). Catalysed by aldehyde dehydrogenase (NAD+): FXN65_15160, FXN65_15935, FXN65_20385; 2,5-dioxopentanoate dehydrogenase: FXN65_11350.

Guanine ribonucleotide degradation, GMP => Urate (module M00959, complete in this genome):
Step 1: GMP <=> Guanosine. GMP + H2O <=> Guanosine + Orthophosphate (R01227, EC 3.1.3.5, 3.1.3.-). Catalysed by 5'-nucleotidase: FXN65_16585; 5'/3'-nucleotidase: FXN65_05770, surE; GMP/IMP 5'-nucleotidase: FXN65_26500.
Step 2: Guanosine <=> Guanine. Guanosine + Orthophosphate <=> Guanine + alpha-D-Ribose 1-phosphate (R02147, EC 2.4.2.1). Catalysed by purine-nucleoside/S-methyl-5'-thioadenosine phosphorylase / adenosine deaminase: pgeF; purine/pyrimidine-nucleoside phosphorylase: FXN65_10015.
Step 3: Guanine <=> Xanthine. Guanine + H2O <=> Xanthine + Ammonia (R01676, EC 3.5.4.3). Catalysed by guanine deaminase: FXN65_11975, guaD (FXN65_19035).
Step 4: Xanthine <=> Urate. Reaction R02103 (xdhA, xdhB), as in step 7 of module M00958.

Ectoine degradation, ectoine => aspartate (module M00919, complete in this genome):
Step 1: Ectoine <=> N(alpha)-Acetyl-L-2,4-diaminobutyrate. Ectoine + H2O <=> N(alpha)-Acetyl-L-2,4-diaminobutyrate (R09800, EC 3.5.4.44). Catalysed by ectoine hydrolase: doeA (FXN65_00110).
Step 2: N(alpha)-Acetyl-L-2,4-diaminobutyrate <=> L-2,4-Diaminobutanoate. N(alpha)-Acetyl-L-2,4-diaminobutyrate + H2O <=> L-2,4-Diaminobutanoate + Acetate (R09801, EC 3.5.1.125). Catalysed by N2-acetyl-L-2,4-diaminobutanoate deacetylase: doeB (FXN65_00115).
Step 3: L-2,4-Diaminobutanoate <=> L-Aspartate 4-semialdehyde. L-Glutamate + L-Aspartate 4-semialdehyde <=> 2-Oxoglutarate + L-2,4-Diaminobutanoate (R06977, EC 2.6.1.76). Catalysed by diaminobutyrate-2-oxoglutarate transaminase: FXN65_12690; L-2,4-diaminobutyrate transaminase: FXN65_00130.
Step 4: L-Aspartate 4-semialdehyde <=> L-Aspartate. L-Aspartate 4-semialdehyde + NAD+ + H2O <=> L-Aspartate + NADH + H+ (R09805, EC 1.2.1.-). Catalysed by aspartate-semialdehyde dehydrogenase: FXN65_00125.

Dimethylsulfoniopropionate (DMSP) degradation, cleavage pathway, DMSP => acetyl-CoA (module M00991, complete in this genome):
Step 1: S,S-Dimethyl-beta-propiothetin <=> Dimethyl sulfide + 3-Hydroxypropanoate. S,S-Dimethyl-beta-propiothetin + H2O <=> Dimethyl sulfide + 3-Hydroxypropanoate (R13452). Catalysed by DMSP lyase: FXN65_17510.
Step 2: 3-Hydroxypropanoate <=> 3-Oxopropanoate (R13457). Catalysed by 3-hydroxypropionate dehydrogenase: FXN65_17505.
Step 3: 3-Oxopropanoate <=> Acetyl-CoA. 3-Oxopropanoate + CoA + NAD+ <=> Acetyl-CoA + CO2 + NADH + H+ (R00705, EC 1.2.1.18, 1.2.1.27). Catalysed by malonate-semialdehyde dehydrogenase (acetylating) / methylmalonate-semialdehyde dehydrogenase: FXN65_07230, FXN65_11720, FXN65_13425, FXN65_17500, FXN65_24455. Alternatively: 3-Oxopropanoate + CoA + NADP+ <=> Acetyl-CoA + CO2 + NADPH + H+ (R00706, EC 1.2.1.18). Catalysed by malonate-semialdehyde dehydrogenase (acetylating) / methylmalonate-semialdehyde dehydrogenase: FXN65_07230, FXN65_11720, FXN65_13425, FXN65_17500, FXN65_24455.

UDP-MurNAc biosynthesis, anhMurNAc => UDP-MurNAc (module M00996, complete in this genome):
Step 1: 1,6-Anhydro-N-acetyl-beta-muramate <=> N-Acetylmuramic acid 6-phosphate. ATP + 1,6-Anhydro-N-acetyl-beta-muramate + H2O <=> ADP + N-Acetylmuramic acid 6-phosphate (R12755, EC 2.7.1.170). Catalysed by anhydro-N-acetylmuramic acid kinase: FXN65_02770.
Step 2: N-Acetylmuramic acid 6-phosphate <=> N-Acetylmuramate. N-Acetylmuramic acid 6-phosphate + H2O <=> N-Acetylmuramate + Orthophosphate (R11785, EC 3.1.3.105). Catalysed by N-acetyl-D-muramate 6-phosphate phosphatase: mupP (FXN65_08775).
Step 3: N-Acetylmuramate <=> N-Acetylmuramic acid alpha-1-phosphate. N-Acetylmuramate + ATP <=> N-Acetylmuramic acid alpha-1-phosphate + ADP (R11024, EC 2.7.1.221). Catalysed by N-acetylmuramate 1-kinase: FXN65_02625.
Step 4: N-Acetylmuramic acid alpha-1-phosphate <=> UDP-N-acetylmuramate. N-Acetylmuramic acid alpha-1-phosphate + UTP <=> UDP-N-acetylmuramate + Diphosphate (R11025, EC 2.7.7.99). Catalysed by N-acetyl-alpha-D-muramate 1-phosphate uridylyltransferase: FXN65_02630.

Serine biosynthesis, glycerate-3P => serine (module M00020, complete in this genome):
Step 1: 3-Phospho-D-glycerate <=> 3-Phosphonooxypyruvate. 3-Phospho-D-glycerate + NAD+ <=> 3-Phosphonooxypyruvate + NADH + H+ (R01513, EC 1.1.1.95). Catalysed by D-3-phosphoglycerate dehydrogenase / 2-oxoglutarate reductase: serA (FXN65_01495).
Step 2: 3-Phosphonooxypyruvate <=> O-Phospho-L-serine. O-Phospho-L-serine + 2-Oxoglutarate <=> 3-Phosphonooxypyruvate + L-Glutamate (R04173, EC 2.6.1.52). Catalysed by phosphoserine aminotransferase: serC.
Step 3: O-Phospho-L-serine <=> L-Serine. O-Phospho-L-serine + H2O <=> L-Serine + Orthophosphate (R00582, EC 3.1.3.3). Catalysed by phosphoserine phosphatase: serB (FXN65_25460); phosphoserine / homoserine phosphotransferase: thrH.

Phenylalanine biosynthesis, chorismate => phenylpyruvate => phenylalanine (module M00024, complete in this genome):
Step 1: Chorismate <=> Prephenate (R01715, EC 5.4.99.5). Catalysed by chorismate mutase / prephenate dehydratase: pheA (FXN65_08805).
Step 2: Prephenate <=> Phenylpyruvate. Prephenate <=> Phenylpyruvate + H2O + CO2 (R01373, EC 4.2.1.51). Catalysed by chorismate mutase / prephenate dehydratase: pheA.
Step 3: Phenylpyruvate <=> L-Phenylalanine. L-Phenylalanine + 2-Oxoglutarate <=> Phenylpyruvate + L-Glutamate (R00694, EC 2.6.1.1, 2.6.1.57, 2.6.1.9). Catalysed by aspartate aminotransferase: FXN65_07190; histidinol-phosphate aminotransferase: FXN65_04825, FXN65_08810; aromatic-amino-acid transaminase: FXN65_09180.

Tyrosine biosynthesis, chorismate => arogenate => tyrosine (module M00040, complete in this genome):
Step 1: Chorismate <=> Prephenate. Reaction R01715 (pheA), as in step 1 of module M00024.
Step 2: Prephenate <=> L-Arogenate. Oxaloacetate + L-Arogenate <=> L-Aspartate + Prephenate (R01731, EC 2.6.1.57). Catalysed by aromatic-amino-acid transaminase: FXN65_09180.
Step 3: L-Arogenate <=> L-Tyrosine. L-Arogenate + NAD+ <=> L-Tyrosine + CO2 + NADH + H+ (R00732, EC 1.3.1.43). Catalysed by cyclohexadieny/prephenate dehydrogenase / 3-phosphoshikimate 1-carboxyvinyltransferase: FXN65_08815.

Proline biosynthesis, glutamate => proline (module M00015, complete in this genome):
Step 1: L-Glutamate <=> L-Glutamyl 5-phosphate. ATP + L-Glutamate <=> ADP + L-Glutamyl 5-phosphate (R00239, EC 2.7.2.11). Catalysed by glutamate 5-kinase: FXN65_04235.
Step 2: L-Glutamyl 5-phosphate <=> L-Glutamate 5-semialdehyde. L-Glutamate 5-semialdehyde + Orthophosphate + NADP+ <=> L-Glutamyl 5-phosphate + NADPH + H+ (R03313, EC 1.2.1.41). Catalysed by glutamate-5-semialdehyde dehydrogenase: FXN65_03605.
Step 3: L-Glutamate 5-semialdehyde <=> (S)-1-Pyrroline-5-carboxylate. L-Glutamate 5-semialdehyde <=> (S)-1-Pyrroline-5-carboxylate + H2O (R03314). Non-enzymatic.
Step 4: (S)-1-Pyrroline-5-carboxylate <=> L-Proline. L-Proline + NADP+ <=> (S)-1-Pyrroline-5-carboxylate + NADPH + H+ (R01251, EC 1.5.1.2). Catalysed by pyrroline-5-carboxylate reductase: FXN65_01410.

UDP-Glc biosynthesis, Glc => UDP-Glc (module M00549, complete in this genome):
Step 1: alpha-D-Glucose <=> alpha-D-Glucose 6-phosphate. Reaction R01786 (FXN65_06570), as in step 1 of module M00001.
Step 2: alpha-D-Glucose 6-phosphate <=> D-Glucose 1-phosphate. D-Glucose 1-phosphate <=> alpha-D-Glucose 6-phosphate (R00959, EC 5.4.2.2). Catalysed by phosphomannomutase / phosphoglucomutase: FXN65_27165.
Step 3: D-Glucose 1-phosphate <=> UDP-glucose. UTP + D-Glucose 1-phosphate <=> Diphosphate + UDP-glucose (R00289, EC 2.7.7.9). Catalysed by UTP--glucose-1-phosphate uridylyltransferase: galU (FXN65_15130).

Betaine biosynthesis, choline => betaine (module M00555, complete in this genome):
Step 1: Choline <=> Betaine aldehyde. Choline + Acceptor <=> Betaine aldehyde + Reduced acceptor (R01025, EC 1.1.99.1). Catalysed by choline dehydrogenase: betA (FXN65_01860), betA (FXN65_20960), FXN65_21220.
Step 2: Betaine aldehyde <=> Betaine. Betaine aldehyde + NAD+ + H2O <=> Betaine + NADH + 2 H+ (R02565, EC 1.2.1.8). Catalysed by betaine-aldehyde dehydrogenase: betB (FXN65_01865), FXN65_03915, FXN65_07550, FXN65_21205. Alternatively: Betaine aldehyde + NADP+ + H2O <=> Betaine + NADPH + 2 H+ (R02566, EC 1.2.1.8). Catalysed by betaine-aldehyde dehydrogenase: betB, FXN65_03915, FXN65_07550, FXN65_21205.

Phosphatidylethanolamine (PE) biosynthesis, PA => PS => PE (module M00093, complete in this genome):
Step 1: Phosphatidate <=> CDP-diacylglycerol. CTP + Phosphatidate <=> Diphosphate + CDP-diacylglycerol (R01799, EC 2.7.7.41). Catalysed by phosphatidate cytidylyltransferase: FXN65_21920.
Step 2: CDP-diacylglycerol <=> Phosphatidylserine. CDP-diacylglycerol + L-Serine <=> CMP + Phosphatidylserine (R01800, EC 2.7.8.8). Catalysed by CDP-diacylglycerol---serine O-phosphatidyltransferase: pssA (FXN65_23485).
Step 3: Phosphatidylserine <=> Phosphatidylethanolamine. Phosphatidylserine <=> Phosphatidylethanolamine + CO2 (R02055, EC 4.1.1.65). Catalysed by phosphatidylserine decarboxylase: psd (FXN65_25445).

Arginine biosynthesis, ornithine => arginine (module M00844, complete in this genome):
Step 1: Carbamoyl phosphate + L-Ornithine <=> L-Citrulline. Carbamoyl phosphate + L-Ornithine <=> Orthophosphate + L-Citrulline (R01398, EC 2.1.3.3). Catalysed by ornithine carbamoyltransferase: argF (FXN65_20915), FXN65_26475.
Step 2: L-Citrulline + L-Aspartate <=> N-(L-Arginino)succinate. ATP + L-Citrulline + L-Aspartate <=> AMP + Diphosphate + N-(L-Arginino)succinate (R01954, EC 6.3.4.5). Catalysed by argininosuccinate synthase: FXN65_20860.
Step 3: N-(L-Arginino)succinate <=> L-Arginine + Fumarate. N-(L-Arginino)succinate <=> Fumarate + L-Arginine (R01086, EC 4.3.2.1). Catalysed by argininosuccinate lyase: argH (FXN65_26945).

D-Arginine racemization, D-arginine => L-arginine (module M00947, complete in this genome):
Step 1: D-Arginine <=> 5-Guanidino-2-oxopentanoate. D-Arginine + Acceptor + H2O <=> 5-Guanidino-2-oxopentanoate + Ammonia + Reduced acceptor (R11018, EC 1.4.99.6). Catalysed by D-arginine dehydrogenase: FXN65_05130.
Step 2: 5-Guanidino-2-oxopentanoate <=> L-Arginine. 5-Guanidino-2-oxopentanoate + NADH + H+ + Ammonia <=> L-Arginine + NAD+ + H2O (R11031, EC 1.4.1.25). Catalysed by L-arginine dehydrogenase: FXN65_05125. Alternatively: 5-Guanidino-2-oxopentanoate + NADPH + H+ + Ammonia <=> L-Arginine + NADP+ + H2O (R11032, EC 1.4.1.25). Catalysed by L-arginine dehydrogenase: FXN65_05125.

UDP-QuiNAc biosynthesis, UDP-GlcNAc => UDP-QuiNAc (module M01009, complete in this genome):
Step 1: UDP-N-acetyl-alpha-D-glucosamine <=> UDP-2-acetamido-4-dehydro-2,6-dideoxyglucose. UDP-N-acetyl-alpha-D-glucosamine <=> UDP-2-acetamido-4-dehydro-2,6-dideoxyglucose + H2O (R10266, EC 4.2.1.135). Catalysed by UDP-N-acetylglucosamine 4,6-dehydratase: FXN65_09165.
Step 2: UDP-2-acetamido-4-dehydro-2,6-dideoxyglucose <=> UDP-2-acetamido-2,6-dideoxy-alpha-D-glucose. UDP-2-acetamido-4-dehydro-2,6-dideoxyglucose + NADPH + H+ <=> UDP-2-acetamido-2,6-dideoxy-alpha-D-glucose + NADP+ (R12556, EC 1.1.1.426). Catalysed by UDP-N-acetyl-alpha-D-quinovosamine dehydrogenase: FXN65_09155. Alternatively: UDP-2-acetamido-4-dehydro-2,6-dideoxyglucose + NADH + H+ <=> UDP-2-acetamido-2,6-dideoxy-alpha-D-glucose + NAD+ (R12760, EC 1.1.1.426). Catalysed by UDP-N-acetyl-alpha-D-quinovosamine dehydrogenase: FXN65_09155.

GDP-Man biosynthesis, Fru-6P => GDP-Man (module M01000, complete in this genome):
Step 1: D-Fructose 6-phosphate <=> D-Mannose 6-phosphate. D-Mannose 6-phosphate <=> D-Fructose 6-phosphate (R00772, EC 5.3.1.8). Catalysed by mannose-1-phosphate guanylyltransferase / mannose-6-phosphate isomerase: FXN65_05500.
Step 2: D-Mannose 6-phosphate <=> D-Mannose 1-phosphate (R01818, EC 5.4.2.8). Catalysed by phosphomannomutase / phosphoglucomutase: FXN65_27165.
Step 3: D-Mannose 1-phosphate <=> GDP-mannose. GTP + D-Mannose 1-phosphate <=> Diphosphate + GDP-mannose (R00885, EC 2.7.7.13). Catalysed by mannose-1-phosphate guanylyltransferase / mannose-6-phosphate isomerase: FXN65_05500.

Cysteine biosynthesis, serine => cysteine (module M00021, complete in this genome):
Step 1: L-Serine <=> O-Acetyl-L-serine. L-Serine + Acetyl-CoA <=> O-Acetyl-L-serine + CoA (R00586, EC 2.3.1.30). Catalysed by serine O-acetyltransferase: cysE (FXN65_05285), FXN65_15895.
Step 2: O-Acetyl-L-serine + Hydrogen sulfide <=> L-Cysteine. O-Acetyl-L-serine + Hydrogen sulfide <=> L-Cysteine + Acetate (R00897, EC 2.5.1.47). Catalysed by cysteine synthase: cysK (FXN65_19365), FXN65_22285.

GABA biosynthesis, eukaryotes, putrescine => GABA (module M00135, complete in this genome):
Step 1: Putrescine <=> N-Acetylputrescine. Reaction R01156. No gene is listed for this step.
Step 2: N-Acetylputrescine <=> N4-Acetylaminobutanal. N-Acetylputrescine + H2O + Oxygen <=> N4-Acetylaminobutanal + Ammonia + Hydrogen peroxide (R04025, EC 1.4.3.4). Catalysed by monoamine oxidase: FXN65_01690.
Step 3: N4-Acetylaminobutanal <=> 4-Acetamidobutanoate. N4-Acetylaminobutanal + NAD+ + H2O <=> 4-Acetamidobutanoate + NADH + H+ (R05050, EC 1.2.1.3). Catalysed by aldehyde dehydrogenase (NAD+): FXN65_15160, FXN65_15935, FXN65_20385.
Step 4: 4-Acetamidobutanoate <=> 4-Aminobutanoate. Reaction R01987. No gene is listed for this step.

Glutathione biosynthesis, glutamate => glutathione (module M00118, complete in this genome):
Step 1: L-Glutamate <=> gamma-L-Glutamyl-L-cysteine. ATP + L-Glutamate + L-Cysteine <=> ADP + Orthophosphate + gamma-L-Glutamyl-L-cysteine (R00894, EC 6.3.2.2). Catalysed by glutamate---cysteine ligase: gshA (FXN65_26620); glutamate---cysteine ligase / carboxylate-amine ligase: FXN65_11515.
Step 2: gamma-L-Glutamyl-L-cysteine <=> Glutathione. ATP + gamma-L-Glutamyl-L-cysteine + Glycine <=> ADP + Orthophosphate + Glutathione (R00497, EC 6.3.2.3). Catalysed by glutathione synthase: gshB (FXN65_01635).

Benzene degradation, benzene => catechol (module M00548, complete in this genome):
Step 1: Benzene <=> Phenol. Benzene + Oxygen + NADH + H+ <=> Phenol + NAD+ + H2O (R10042, EC 1.14.13.244). Catalysed by phenol/toluene 2-monooxygenase (NADH) P3/A3: FXN65_03425; phenol/toluene 2-monooxygenase (NADH) P1/A1: FXN65_03415; phenol/toluene 2-monooxygenase (NADH) P2/A2: FXN65_03420; phenol/toluene 2-monooxygenase (NADH) P4/A4: FXN65_03430; phenol/toluene 2-monooxygenase (NADH) P5/A5: FXN65_03435; phenol/toluene 2-monooxygenase (NADH) P0/A0: FXN65_03410.
Step 2: Phenol <=> Catechol. Phenol + Oxygen + NADH + H+ <=> Catechol + NAD+ + H2O (R10043, EC 1.14.13.244). Catalysed by phenol/toluene 2-monooxygenase (NADH) P3/A3: FXN65_03425; phenol/toluene 2-monooxygenase (NADH) P1/A1: FXN65_03415; phenol/toluene 2-monooxygenase (NADH) P2/A2: FXN65_03420; phenol/toluene 2-monooxygenase (NADH) P4/A4: FXN65_03430; phenol/toluene 2-monooxygenase (NADH) P5/A5: FXN65_03435; phenol/toluene 2-monooxygenase (NADH) P0/A0: FXN65_03410.

Anthranilate degradation, anthranilate => catechol (module M00637, complete in this genome):
Step 1: Anthranilate <=> Catechol. Anthranilate + Oxygen + NADH + H+ <=> Catechol + Ammonia + CO2 + NAD+ (R00823, EC 1.14.12.1). Catalysed by anthranilate 1,2-dioxygenase (deaminating, decarboxylating) large subunit: antA (FXN65_06805); anthranilate 1,2-dioxygenase (deaminating, decarboxylating) small subunit: antB (FXN65_06800); anthranilate 1,2-dioxygenase reductase component: antC (FXN65_06795). Alternatively: Anthranilate + Oxygen + NADPH + H+ <=> Catechol + Ammonia + CO2 + NADP+ (R00825, EC 1.14.12.1). Catalysed by anthranilate 1,2-dioxygenase (deaminating, decarboxylating) large subunit: antA; anthranilate 1,2-dioxygenase (deaminating, decarboxylating) small subunit: antB; anthranilate 1,2-dioxygenase reductase component: antC.

Phosphate acetyltransferase-acetate kinase pathway, acetyl-CoA => acetate (module M00579, complete in this genome):
Step 1: Acetyl-CoA <=> Acetyl phosphate. Acetyl-CoA + Orthophosphate <=> CoA + Acetyl phosphate (R00230, EC 2.3.1.8). Catalysed by phosphate acetyltransferase: FXN65_22980.
Step 2: Acetyl phosphate <=> Acetate. ATP + Acetate <=> ADP + Acetyl phosphate (R00315, EC 2.7.2.1). Catalysed by acetate kinase: FXN65_22975.

Proline degradation, proline => glutamate (module M00970, complete in this genome):
Step 1: L-Proline <=> (S)-1-Pyrroline-5-carboxylate. L-Proline + Quinone <=> (S)-1-Pyrroline-5-carboxylate + Hydroquinone (R01253, EC 1.5.5.2). Catalysed by RHH-type transcriptional regulator, proline utilization regulon repressor / proline dehydrogenase / delta 1-pyrroline-5-carboxylate dehydrogenase: putA (FXN65_18870).
Step 2: (S)-1-Pyrroline-5-carboxylate <=> L-Glutamate 5-semialdehyde. L-Glutamate 5-semialdehyde <=> (S)-1-Pyrroline-5-carboxylate + H2O (R03314). Non-enzymatic.
Step 3: L-Glutamate 5-semialdehyde <=> L-Glutamate. L-Glutamate 5-semialdehyde + NADP+ + H2O <=> L-Glutamate + NADPH + H+ (R13148, EC 1.2.1.88). Catalysed by RHH-type transcriptional regulator, proline utilization regulon repressor / proline dehydrogenase / delta 1-pyrroline-5-carboxylate dehydrogenase: putA.

UDP-GlcA/GalA biosynthesis, UDP-Glc => UDP-GlcA => UDP-GalA (module M00999, complete in this genome):
Step 1: UDP-glucose <=> UDP-glucuronate. UDP-glucose + H2O + 2 NAD+ <=> UDP-glucuronate + 2 NADH + 2 H+ (R00286, EC 1.1.1.22). Catalysed by UDPglucose 6-dehydrogenase: FXN65_08260, FXN65_12105, FXN65_15135.
Step 2: UDP-glucuronate <=> UDP-D-galacturonate (R01385, EC 5.1.3.6). Catalysed by UDP-glucuronate 4-epimerase: FXN65_12100.

Cobalamin biosynthesis, anaerobic, uroporphyrinogen III => sirohydrochlorin => cobyrinate a,c-diamide (module M00924, partly present):
Step 1: Uroporphyrinogen III <=> Precorrin 2. Reaction R03194 (cobA, FXN65_26920), as in step 6 of module M00846.
Step 2: Precorrin 2 <=> Sirohydrochlorin. Reaction R03947 (cobA), as in step 7 of module M00846.
Step 3: Sirohydrochlorin <=> Cobalt-sirohydrochlorin. Reaction R05807. No gene is listed for this step.
Step 4: Cobalt-sirohydrochlorin <=> Cobalt-factor III. Cobalt-sirohydrochlorin + S-Adenosyl-L-methionine <=> Cobalt-factor III + S-Adenosyl-L-homocysteine (R05808, EC 2.1.1.151). Catalysed by precorrin-2/cobalt-factor-2 C20-methyltransferase: FXN65_03095.
Step 5: Cobalt-factor III <=> Cobalt-precorrin 4. S-Adenosyl-L-methionine + Cobalt-factor III + Reduced acceptor <=> S-Adenosyl-L-homocysteine + Cobalt-precorrin 4 + Acceptor (R11580, EC 2.1.1.272). Catalysed by cobalt-precorrin 5A hydrolase / cobalt-factor III methyltransferase / precorrin-3B C17-methyltransferase: cobJ (FXN65_03090).
Step 6: Cobalt-precorrin 4 <=> Cobalt-precorrin 5A. Cobalt-precorrin 4 + S-Adenosyl-L-methionine <=> Cobalt-precorrin 5A + S-Adenosyl-L-homocysteine (R05810, EC 2.1.1.271). Catalysed by precorrin-4/cobalt-precorrin-4 C11-methyltransferase: cobM (FXN65_03180).
Step 7: Cobalt-precorrin 5A <=> Cobalt-precorrin 5B. Cobalt-precorrin 5A + H2O <=> Cobalt-precorrin 5B + Acetaldehyde (R07772, EC 3.7.1.12). Catalysed by cobalt-precorrin 5A hydrolase: FXN65_03175; cobalt-precorrin 5A hydrolase / cobalt-factor III methyltransferase / precorrin-3B C17-methyltransferase: cobJ.
Step 8: Cobalt-precorrin 5B <=> Cobalt-precorrin 6. Cobalt-precorrin 5B + S-Adenosyl-L-methionine <=> Cobalt-precorrin 6 + S-Adenosyl-L-homocysteine (R07773, EC 2.1.1.195). Catalysed by cobalt-precorrin-5B (C1)-methyltransferase: FXN65_03115.
Step 9: Cobalt-precorrin 6 <=> Cobalt-dihydro-precorrin 6. Cobalt-precorrin 6 + NADH + H+ <=> Cobalt-dihydro-precorrin 6 + NAD+ (R05812, EC 1.3.1.106). Catalysed by precorrin-6A/cobalt-precorrin-6A reductase: FXN65_03120.
Step 10: Cobalt-dihydro-precorrin 6 <=> Cobalt-precorrin 7. Cobalt-dihydro-precorrin 6 + S-Adenosyl-L-methionine <=> Cobalt-precorrin 7 + S-Adenosyl-L-homocysteine + CO2 (R07774, EC 2.1.1.196). Catalysed by precorrin-6B C5,15-methyltransferase / cobalt-precorrin-6B C5,C15-methyltransferase: cbiE (FXN65_03110).
Step 11: Cobalt-precorrin 7 <=> Cobalt-precorrin 8. Cobalt-precorrin 7 + S-Adenosyl-L-methionine <=> Cobalt-precorrin 8 + S-Adenosyl-L-homocysteine (R07775, EC 2.1.1.289). Catalysed by precorrin-6B C5,15-methyltransferase / cobalt-precorrin-6B C5,C15-methyltransferase: cbiE.
Step 12: Cobalt-precorrin 8 <=> Cobyrinate (R05814, EC 5.4.99.60). Catalysed by precorrin-8X/cobalt-precorrin-8 methylmutase: FXN65_03100.
Step 13: Cobyrinate <=> Cob(II)yrinate a,c diamide. Cobyrinate + 2 L-Glutamine + 2 ATP + 2 H2O <=> Cob(II)yrinate a,c diamide + 2 L-Glutamate + 2 ADP + 2 Orthophosphate (R05815, EC 6.3.5.11). Catalysed by cobyrinic acid a,c-diamide synthase: FXN65_19565.

Tetrahydrofolate biosynthesis, GTP => THF (module M00126, partly present):
Step 1: GTP <=> Formamidopyrimidine nucleoside triphosphate. Reaction R00428 (folE, FXN65_27665), as in step 1 of module M00988.
Step 2: Formamidopyrimidine nucleoside triphosphate <=> 2,5-Diaminopyrimidine nucleoside triphosphate. Reaction R05046 (folE, FXN65_27665), as in step 2 of module M00988.
Step 3: 2,5-Diaminopyrimidine nucleoside triphosphate <=> 2,5-Diamino-6-(5'-triphosphoryl-3',4'-trihydroxy-2'-oxopentyl)-amino-4-oxopyrimidine. Reaction R05048 (folE, FXN65_27665), as in step 3 of module M00988.
Step 4: 2,5-Diamino-6-(5'-triphosphoryl-3',4'-trihydroxy-2'-oxopentyl)-amino-4-oxopyrimidine <=> 7,8-Dihydroneopterin 3'-triphosphate. Reaction R04639 (folE, FXN65_27665), as in step 4 of module M00988.
Step 5: 7,8-Dihydroneopterin 3'-triphosphate <=> Dihydroneopterin phosphate. Reaction R04638. No gene is listed for this step.
Step 6: Dihydroneopterin phosphate <=> 7,8-Dihydroneopterin. Reaction R04621. No gene is listed for this step.
Step 7: 7,8-Dihydroneopterin <=> 6-(Hydroxymethyl)-7,8-dihydropterin. 7,8-Dihydroneopterin <=> Glycolaldehyde + 6-(Hydroxymethyl)-7,8-dihydropterin (R03504, EC 4.1.2.25). Catalysed by 7,8-dihydroneopterin aldolase/epimerase/oxygenase: folB (FXN65_02555).
Step 8: 6-(Hydroxymethyl)-7,8-dihydropterin <=> 6-Hydroxymethyl-7,8-dihydropterin diphosphate. ATP + 6-(Hydroxymethyl)-7,8-dihydropterin <=> AMP + 6-Hydroxymethyl-7,8-dihydropterin diphosphate (R03503, EC 2.7.6.3). Catalysed by 2-amino-4-hydroxy-6-hydroxymethyldihydropteridine diphosphokinase: folK (FXN65_02560), folK (FXN65_23625).
Step 9: From the product of step 7: 6-(Hydroxymethyl)-7,8-dihydropterin <=> Dihydropteroate. 6-(Hydroxymethyl)-7,8-dihydropterin + 4-Aminobenzoate <=> Dihydropteroate + H2O (R03066, EC 2.5.1.15). Catalysed by dihydropteroate synthase: folP (FXN65_23775).
Step 10: From the product of step 8: 6-Hydroxymethyl-7,8-dihydropterin diphosphate <=> Dihydropteroate. 6-Hydroxymethyl-7,8-dihydropterin diphosphate + 4-Aminobenzoate <=> Diphosphate + Dihydropteroate (R03067, EC 2.5.1.15). Catalysed by dihydropteroate synthase: folP.
Step 11: Dihydropteroate <=> Dihydrofolate. ATP + Dihydropteroate + L-Glutamate <=> ADP + Orthophosphate + Dihydrofolate (R02237, EC 6.3.2.12, 6.3.2.17). Catalysed by dihydrofolate synthase / folylpolyglutamate synthase: folC (FXN65_09350).
Step 12: Dihydrofolate <=> Tetrahydrofolate. Tetrahydrofolate + NAD+ <=> Dihydrofolate + NADH + H+ (R00936, EC 1.5.1.3). Catalysed by dihydrofolate reductase: FXN65_01180; dihydromonapterin reductase / dihydrofolate reductase: folM (FXN65_22900). Alternatively: Tetrahydrofolate + NADP+ <=> Dihydrofolate + NADPH + H+ (R00939, EC 1.5.1.3). Catalysed by dihydrofolate reductase: FXN65_01180; dihydromonapterin reductase / dihydrofolate reductase: folM.

Pentose phosphate pathway (Pentose phosphate cycle) (module M00004, partly present):
Step 1: beta-D-Glucose 6-phosphate <=> D-Glucono-1,5-lactone 6-phosphate. Reaction R02736 (zwf, FXN65_27520), as in step 1 of module M00008. Alternatively: beta-D-Glucose 6-phosphate + NAD+ <=> D-Glucono-1,5-lactone 6-phosphate + NADH + H+ (R10907, EC 1.1.1.363). Catalysed by glucose-6-phosphate 1-dehydrogenase: zwf, FXN65_27520.
Step 2: D-Glucono-1,5-lactone 6-phosphate <=> 6-Phospho-D-gluconate. Reaction R02035 (pgl), as in step 2 of module M00008.
Step 3: 6-Phospho-D-gluconate <=> D-Ribulose 5-phosphate. Reaction R01528 or R10221. No gene is listed for this step.
Step 4: D-Ribulose 5-phosphate <=> D-Xylulose 5-phosphate. Reaction R01529 (FXN65_02675), as in step 4 of module M00007.
Step 5: From the product of step 3: D-Ribulose 5-phosphate <=> D-Ribose 5-phosphate. Reaction R01056 (rpiA), as in step 5 of module M00007.
Step 6: D-Ribose 5-phosphate + D-Xylulose 5-phosphate <=> Sedoheptulose 7-phosphate + D-Glyceraldehyde 3-phosphate. Reaction R01641 (tkt), as in step 3 of module M00007.
Step 7: Sedoheptulose 7-phosphate + D-Glyceraldehyde 3-phosphate <=> D-Erythrose 4-phosphate + D-Fructose 6-phosphate. Reaction R08575 (tal), as in step 2 of module M00007.
Step 8: D-Erythrose 4-phosphate + D-Xylulose 5-phosphate <=> D-Fructose 6-phosphate + D-Glyceraldehyde 3-phosphate. Reaction R01067 (tkt), as in step 1 of module M00007.
Step 9: D-Fructose 6-phosphate <=> alpha-D-Glucose 6-phosphate. Reaction R13199 (FXN65_23645), as in step 2 of module M00001.
Step 10: alpha-D-Glucose 6-phosphate <=> beta-D-Glucose 6-phosphate (R02739, EC 5.1.3.15, 5.3.1.9). Catalysed by glucose-6-phosphate 1-epimerase: FXN65_27405; glucose-6-phosphate isomerase: FXN65_23645.

Reductive citrate cycle (Arnon-Buchanan cycle) (module M00173, partly present):
Step 1: Acetyl-CoA <=> Pyruvate. Reaction R01196 or R10866. No gene is listed for this step.
Step 2: Pyruvate <=> Phosphoenolpyruvate. ATP + Pyruvate + H2O <=> AMP + Phosphoenolpyruvate + Orthophosphate (R00199, EC 2.7.9.2). Catalysed by pyruvate, water dikinase: ppsA (FXN65_18205).
Step 3: Phosphoenolpyruvate <=> Oxaloacetate. Orthophosphate + Oxaloacetate <=> H2O + Phosphoenolpyruvate + CO2 (R00345, EC 4.1.1.31). Catalysed by phosphoenolpyruvate carboxylase: FXN65_22125.
Alternative to steps 2-3: Pyruvate <=> Oxaloacetate. ATP + Pyruvate + HCO3- <=> ADP + Orthophosphate + Oxaloacetate (R00344, EC 6.4.1.1). Catalysed by pyruvate carboxylase subunit A: FXN65_27495; pyruvate carboxylase subunit B: oadA (FXN65_27490).
Step 4: Oxaloacetate <=> (S)-Malate. Reaction R00342 (FXN65_11055), as in step 10 of module M00009.
Step 5: (S)-Malate <=> Fumarate. Reaction R01082 (FXN65_22485, FXN65_06235), as in step 9 of module M00009.
Step 6: Fumarate <=> Succinate. Reaction R02164 (FXN65_10065, FXN65_10070, sdhC, sdhD), as in step 8 of module M00009.
Step 7: Succinate <=> Succinyl-CoA. Reaction R00405 (sucD, sucC), as in step 7 of module M00009.
Step 8: Succinyl-CoA <=> 2-Oxoglutarate. Reaction R01197. No gene is listed for this step.
Step 9: 2-Oxoglutarate <=> Isocitrate. Reaction R00267 (FXN65_15630, FXN65_15635), as in step 3 of module M00009.
Step 10: Isocitrate <=> cis-Aconitate. Reaction R01900 (acnA, acnB), as in step 2 of module M00009.
Step 11: cis-Aconitate <=> Citrate. Reaction R01325 (acnA, acnB), as in step 2 of module M00009.
Step 12: Citrate <=> (3S)-Citryl-CoA. Reaction R01322. No gene is listed for this step.
Step 13: (3S)-Citryl-CoA <=> Oxaloacetate + Acetyl-CoA. Reaction R00354. No gene is listed for this step.

Cobalamin biosynthesis, aerobic, uroporphyrinogen III => precorrin 2 => cobyrinate a,c-diamide (module M00925, partly present):
Step 1: Uroporphyrinogen III <=> Precorrin 2. Reaction R03194 (cobA, FXN65_26920), as in step 6 of module M00846.
Step 2: Precorrin 2 <=> Precorrin 3A. S-Adenosyl-L-methionine + Precorrin 2 <=> S-Adenosyl-L-homocysteine + Precorrin 3A + H+ (R03948, EC 2.1.1.130). Catalysed by precorrin-2/cobalt-factor-2 C20-methyltransferase: FXN65_03095.
Step 3: Precorrin 3A <=> Precorrin 3B. Precorrin 3A + Oxygen + NADH + H+ <=> Precorrin 3B + NAD+ + H2O (R05217, EC 1.14.13.83). Catalysed by precorrin-3B synthase: cobG (FXN65_03105).
Step 4: Precorrin 3B <=> Precorrin 4. S-Adenosyl-L-methionine + Precorrin 3B <=> S-Adenosyl-L-homocysteine + Precorrin 4 (R05180, EC 2.1.1.131). Catalysed by cobalt-precorrin 5A hydrolase / cobalt-factor III methyltransferase / precorrin-3B C17-methyltransferase: cobJ.
Step 5: Precorrin 4 <=> Precorrin 5. S-Adenosyl-L-methionine + Precorrin 4 <=> S-Adenosyl-L-homocysteine + Precorrin 5 (R05181, EC 2.1.1.133). Catalysed by precorrin-4/cobalt-precorrin-4 C11-methyltransferase: cobM.
Step 6: Precorrin 5 <=> Precorrin 6X. Reaction R05219. No gene is listed for this step.
Step 7: Precorrin 6X <=> Precorrin 6Y. Precorrin 6Y + NADP+ <=> Precorrin 6X + NADPH + H+ (R05150, EC 1.3.1.54). Catalysed by precorrin-6A/cobalt-precorrin-6A reductase: FXN65_03120.
Step 8: Precorrin 6Y <=> Precorrin 8X. 2 S-Adenosyl-L-methionine + Precorrin 6Y <=> 2 S-Adenosyl-L-homocysteine + Precorrin 8X + CO2 (R05149, EC 2.1.1.132). Catalysed by precorrin-6B C5,15-methyltransferase / cobalt-precorrin-6B C5,C15-methyltransferase: cbiE.
Step 9: Precorrin 8X <=> Hydrogenobyrinate (R05177, EC 5.4.99.61). Catalysed by precorrin-8X/cobalt-precorrin-8 methylmutase: FXN65_03100.
Step 10: Hydrogenobyrinate <=> Hydrogenobyrinate a,c diamide. Hydrogenobyrinate + 2 L-Glutamine + 2 ATP + 2 H2O <=> Hydrogenobyrinate a,c diamide + 2 Orthophosphate + 2 L-Glutamate + 2 ADP (R05224, EC 6.3.5.9). Catalysed by cobyrinic acid a,c-diamide synthase: FXN65_19565.
Step 11: Hydrogenobyrinate a,c diamide <=> Cob(II)yrinate a,c diamide. Hydrogenobyrinate a,c diamide + Cobalt ion + ATP + H2O <=> Cob(II)yrinate a,c diamide + Orthophosphate + ADP + H+ (R05227, EC 6.6.1.2). Catalysed by cobaltochelatase CobN: cobN (FXN65_03155).

KDO2-lipid A biosynthesis, Raetz pathway, LpxL-LpxM type (module M00060, partly present):
Step 1: UDP-N-acetyl-alpha-D-glucosamine <=> UDP-3-O-(3-hydroxytetradecanoyl)-N-acetylglucosamine. (3R)-3-Hydroxytetradecanoyl-[acyl-carrier protein] + UDP-N-acetyl-alpha-D-glucosamine <=> Acyl-carrier protein + UDP-3-O-(3-hydroxytetradecanoyl)-N-acetylglucosamine (R04567, EC 2.3.1.129). Catalysed by UDP-N-acetylglucosamine acyltransferase: lpxA (FXN65_21885).
Step 2: UDP-3-O-(3-hydroxytetradecanoyl)-N-acetylglucosamine <=> UDP-3-O-(3-hydroxytetradecanoyl)-D-glucosamine. UDP-3-O-(3-hydroxytetradecanoyl)-N-acetylglucosamine + H2O <=> UDP-3-O-(3-hydroxytetradecanoyl)-D-glucosamine + Acetate (R04587, EC 3.5.1.108). Catalysed by UDP-3-O-[3-hydroxymyristoyl] N-acetylglucosamine deacetylase: FXN65_05045.
Step 3: UDP-3-O-(3-hydroxytetradecanoyl)-D-glucosamine <=> UDP-2,3-bis(3-hydroxytetradecanoyl)glucosamine. UDP-3-O-(3-hydroxytetradecanoyl)-D-glucosamine + (3R)-3-Hydroxytetradecanoyl-[acyl-carrier protein] <=> UDP-2,3-bis(3-hydroxytetradecanoyl)glucosamine + Acyl-carrier protein (R04550, EC 2.3.1.191). Catalysed by UDP-3-O-[3-hydroxymyristoyl] glucosamine N-acyltransferase: lpxD (FXN65_21895).
